One subsystem of Kavšček2015 - Genome-scale metabolic model of Yarrowia lipolytica (iMK735) (27410/group-assingment-team-10), a genome-scale metabolic model of Yarrowia lipolytica CLIB122: 13 reactions and 12 genes.

- ATP + Deoxyribose -> 2 Deoxy D ribose 5 phosphate + ADP + H in the cytosol. Deoxyribokinase (EC 2.7.1.15), encoded by YALI0B14927g.
- D Glucose 6 phosphate + NADP+ -> 6 phospho D glucono 1 5 lactone + H + Nicotinamide adenine dinucleotide phosphate reduced in the endoplasmic_Reticulum. glucose 6 phosphate dehydrogenase endoplasmic reticulum (EC 1.1.1.363, 1.1.1.49), no gene assigned.
- D Glucose 1 phosphate <-> D Glucose 6 phosphate in the cytosol. phosphoglucomutase (EC 5.4.2.2), encoded by YALI0E02090g or YALI0E02244g.
- D Glucose 6 phosphate + NADP+ -> 6 phospho D glucono 1 5 lactone + H + Nicotinamide adenine dinucleotide phosphate reduced in the cytosol. glucose 6 phosphate dehydrogenase (EC 1.1.1.49), encoded by YALI0E22649g.
- 6 phospho D glucono 1 5 lactone + H2O -> 6 Phospho D gluconate + H in the cytosol. 6 phosphogluconolactonase (EC 3.1.1.31), encoded by YALI0C19085g or YALI0E11671g.
- 6 Phospho D gluconate + NADP+ -> CO2 + Nicotinamide adenine dinucleotide phosphate reduced + D Ribulose 5 phosphate in the cytosol. phosphogluconate dehydrogenase (EC 1.1.1.44), encoded by YALI0B15598g.
- D Ribulose 5 phosphate <-> D Xylulose 5 phosphate in the cytosol. ribulose 5 phosphate 3 epimerase (EC 5.1.3.1), encoded by YALI0C11880g.
- alpha D Ribose 5 phosphate + D Xylulose 5 phosphate <-> Glyceraldehyde 3 phosphate + Sedoheptulose 7 phosphate in the cytosol. transketolase (EC 2.2.1.1), encoded by YALI0E06479g.
- Glyceraldehyde 3 phosphate + Sedoheptulose 7 phosphate <-> D Erythrose 4 phosphate + D Fructose 6 phosphate in the cytosol. transaldolase (EC 2.2.1.2), encoded by YALI0F15587g.
- D Erythrose 4 phosphate + D Xylulose 5 phosphate <-> D Fructose 6 phosphate + Glyceraldehyde 3 phosphate in the cytosol. transketolase (EC 2.2.1.1), encoded by YALI0E06479g.
- alpha D Ribose 5 phosphate <-> D Ribulose 5 phosphate in the cytosol. ribose 5 phosphate isomerase (EC 5.3.1.6), encoded by YALI0B06941g or YALI0F01628g.
- alpha D Ribose 1 phosphate <-> alpha D Ribose 5 phosphate in the cytosol. phosphopentomutase (EC 5.4.2.7), encoded by YALI0E02090g.
- ATP + D Ribose -> ADP + H + alpha D Ribose 5 phosphate in the cytosol. ribokinase (EC 2.7.1.15), encoded by YALI0B14927g.

Subsystem: Pentose Phosphate Pathway